# Valine, leucine and isoleucine degradation - Alteromonas australica DE170
KEGG pathway aaus00280
Organism: Alteromonas australica DE170 (Prokaryotes > Bacteria > other Gammaproteobacteria > Alteromonas)
Genes are placed on KEGG's reference pathway by orthology. The organism may not use every step.
Class: Metabolism > Amino acid metabolism

Leucine degradation, leucine => acetoacetate + acetyl-CoA (module M00036, complete in this genome):
Step 1: L-Leucine <=> 4-Methyl-2-oxopentanoate. L-Leucine + 2-Oxoglutarate <=> 4-Methyl-2-oxopentanoate + L-Glutamate (R01090, EC 2.6.1.42). Catalysed by branched-chain amino acid aminotransferase: EP12_18895.
Step 2: 4-Methyl-2-oxopentanoate + Enzyme N6-(lipoyl)lysine => [Dihydrolipoyllysine-residue (2-methylpropanoyl)transferase] S-(3-methylbutanoyl)dihydrolipoyllysine. 4-Methyl-2-oxopentanoate + Thiamin diphosphate <=> 3-Methyl-1-hydroxybutyl-ThPP + CO2 (R07601, EC 1.2.4.4). Catalysed by 2-oxoisovalerate dehydrogenase E1 component subunit alpha: EP12_10195; 2-oxoisovalerate dehydrogenase E1 component subunit beta: EP12_10200. Then: 3-Methyl-1-hydroxybutyl-ThPP + Enzyme N6-(lipoyl)lysine <=> [Dihydrolipoyllysine-residue (2-methylpropanoyl)transferase] S-(3-methylbutanoyl)dihydrolipoyllysine + Thiamin diphosphate (R07602, EC 1.2.4.4). Catalysed by 2-oxoisovalerate dehydrogenase E1 component subunit alpha: EP12_10195; 2-oxoisovalerate dehydrogenase E1 component subunit beta: EP12_10200.
Step 3: [Dihydrolipoyllysine-residue (2-methylpropanoyl)transferase] S-(3-methylbutanoyl)dihydrolipoyllysine => 3-Methylbutanoyl-CoA + Enzyme N6-(dihydrolipoyl)lysine. 3-Methylbutanoyl-CoA + Enzyme N6-(dihydrolipoyl)lysine <=> CoA + [Dihydrolipoyllysine-residue (2-methylpropanoyl)transferase] S-(3-methylbutanoyl)dihydrolipoyllysine (R04097, EC 2.3.1.168). Catalysed by 2-oxoisovalerate dehydrogenase E2 component (dihydrolipoyl transacylase): EP12_10205.
Step 4: Enzyme N6-(dihydrolipoyl)lysine => Enzyme N6-(lipoyl)lysine. Enzyme N6-(dihydrolipoyl)lysine + NAD+ <=> Enzyme N6-(lipoyl)lysine + NADH + H+ (R07618, EC 1.8.1.4). Catalysed by dihydrolipoyl dehydrogenase: EP12_14860.
Step 5: From the product of step 3: 3-Methylbutanoyl-CoA => 3-Methylcrotonyl-CoA. 3-Methylbutanoyl-CoA + FAD <=> 3-Methylcrotonyl-CoA + FADH2 (R04095, EC 1.3.8.7). Catalysed by acyl-CoA dehydrogenase: EP12_11810, EP12_00460.
Step 6: 3-Methylcrotonyl-CoA => 3-Methylglutaconyl-CoA. ATP + 3-Methylcrotonyl-CoA + HCO3- <=> ADP + Orthophosphate + 3-Methylglutaconyl-CoA (R04138, EC 6.4.1.4). Catalysed by 3-methylcrotonyl-CoA carboxylase alpha subunit: EP12_08490; 3-methylcrotonyl-CoA carboxylase beta subunit: EP12_08500.
Step 7: 3-Methylglutaconyl-CoA <=> (S)-3-Hydroxy-3-methylglutaryl-CoA. (S)-3-Hydroxy-3-methylglutaryl-CoA <=> 3-Methylglutaconyl-CoA + H2O (R02085, EC 4.2.1.18). Catalysed by methylglutaconyl-CoA hydratase: EP12_08495.
Step 8: (S)-3-Hydroxy-3-methylglutaryl-CoA => Acetoacetate. (S)-3-Hydroxy-3-methylglutaryl-CoA <=> Acetyl-CoA + Acetoacetate (R01360, EC 4.1.3.4). Catalysed by hydroxymethylglutaryl-CoA lyase: EP12_08485.

Further reactions:
L-Leucine <=> 4-Methyl-2-oxopentanoate. L-Leucine + H2O + NAD+ <=> 4-Methyl-2-oxopentanoate + Ammonia + NADH + H+ (R01088, EC 1.4.1.9). Catalysed by leucine dehydrogenase: EP12_05585.
3-Methyl-2-oxobutanoic acid + Thiamin diphosphate => 2-Methyl-1-hydroxypropyl-ThPP. 3-Methyl-2-oxobutanoic acid + Thiamin diphosphate <=> 2-Methyl-1-hydroxypropyl-ThPP + CO2 (R07599, EC 1.2.4.4). Catalysed by 2-oxoisovalerate dehydrogenase E1 component subunit alpha: EP12_10195; 2-oxoisovalerate dehydrogenase E1 component subunit beta: EP12_10200.
2-Methyl-1-hydroxypropyl-ThPP + Enzyme N6-(lipoyl)lysine <=> [Dihydrolipoyllysine-residue (2-methylpropanoyl)transferase] S-(2-methylpropanoyl)dihydrolipoyllysine + Thiamin diphosphate (R07600, EC 1.2.4.4). Catalysed by 2-oxoisovalerate dehydrogenase E1 component subunit alpha: EP12_10195; 2-oxoisovalerate dehydrogenase E1 component subunit beta: EP12_10200.
(S)-3-Methyl-2-oxopentanoic acid + Thiamin diphosphate => 2-Methyl-1-hydroxybutyl-ThPP. (S)-3-Methyl-2-oxopentanoic acid + Thiamin diphosphate <=> 2-Methyl-1-hydroxybutyl-ThPP + CO2 (R07603, EC 1.2.4.4). Catalysed by 2-oxoisovalerate dehydrogenase E1 component subunit alpha: EP12_10195; 2-oxoisovalerate dehydrogenase E1 component subunit beta: EP12_10200.
Enzyme N6-(lipoyl)lysine + 2-Methyl-1-hydroxybutyl-ThPP => [Dihydrolipoyllysine-residue (2-methylpropanoyl)transferase] S-(2-methylbutanoyl)dihydrolipoyllysine + Thiamin diphosphate. 2-Methyl-1-hydroxybutyl-ThPP + Enzyme N6-(lipoyl)lysine <=> [Dihydrolipoyllysine-residue (2-methylpropanoyl)transferase] S-(2-methylbutanoyl)dihydrolipoyllysine + Thiamin diphosphate (R07604, EC 1.2.4.4). Catalysed by 2-oxoisovalerate dehydrogenase E1 component subunit alpha: EP12_10195; 2-oxoisovalerate dehydrogenase E1 component subunit beta: EP12_10200.
[Dihydrolipoyllysine-residue (2-methylpropanoyl)transferase] S-(2-methylbutanoyl)dihydrolipoyllysine => (S)-2-Methylbutanoyl-CoA + Enzyme N6-(dihydrolipoyl)lysine. (S)-2-Methylbutanoyl-CoA + Enzyme N6-(dihydrolipoyl)lysine <=> CoA + [Dihydrolipoyllysine-residue (2-methylpropanoyl)transferase] S-(2-methylbutanoyl)dihydrolipoyllysine (R03174, EC 2.3.1.168). Catalysed by 2-oxoisovalerate dehydrogenase E2 component (dihydrolipoyl transacylase): EP12_10205.
(S)-2-Methylbutanoyl-CoA => 2-Methylbut-2-enoyl-CoA. (S)-2-Methylbutanoyl-CoA + Acceptor <=> 2-Methylbut-2-enoyl-CoA + Reduced acceptor (R03172, EC 1.3.8.7). Catalysed by acyl-CoA dehydrogenase: EP12_11810, EP12_00460.
2-Methylbut-2-enoyl-CoA => (2S,3S)-3-Hydroxy-2-methylbutanoyl-CoA. (2S,3S)-3-Hydroxy-2-methylbutanoyl-CoA <=> 2-Methylbut-2-enoyl-CoA + H2O (R04204, EC 4.2.1.17). Catalysed by 3-hydroxyacyl-CoA dehydrogenase / enoyl-CoA hydratase / 3-hydroxybutyryl-CoA epimerase: fadJ (EP12_06325); 3-hydroxyacyl-CoA dehydrogenase / enoyl-CoA hydratase / 3-hydroxybutyryl-CoA epimerase / enoyl-CoA isomerase: fadB (EP12_02960).
(2S,3S)-3-Hydroxy-2-methylbutanoyl-CoA <=> 2-Methylacetoacetyl-CoA. (2S,3S)-3-Hydroxy-2-methylbutanoyl-CoA + NAD+ <=> 2-Methylacetoacetyl-CoA + NADH + H+ (R04203, EC 1.1.1.35). Catalysed by 3-hydroxyacyl-CoA dehydrogenase / enoyl-CoA hydratase / 3-hydroxybutyryl-CoA epimerase: fadJ; 3-hydroxyacyl-CoA dehydrogenase / enoyl-CoA hydratase / 3-hydroxybutyryl-CoA epimerase / enoyl-CoA isomerase: fadB.
2-Methylacetoacetyl-CoA => Propanoyl-CoA + Acetyl-CoA. Propanoyl-CoA + Acetyl-CoA <=> CoA + 2-Methylacetoacetyl-CoA (R00927, EC 2.3.1.16). Catalysed by acetyl-CoA acyltransferase: fadA (EP12_02955), EP12_06320.
Acetyl-CoA <=> Acetoacetyl-CoA. 2 Acetyl-CoA <=> CoA + Acetoacetyl-CoA (R00238, EC 2.3.1.16, 2.3.1.9). Catalysed by acetyl-CoA C-acetyltransferase: EP12_08515; acetyl-CoA acyltransferase: fadA, EP12_06320.
[Dihydrolipoyllysine-residue (2-methylpropanoyl)transferase] S-(2-methylpropanoyl)dihydrolipoyllysine => 2-Methylpropanoyl-CoA + Enzyme N6-(dihydrolipoyl)lysine. 2-Methylpropanoyl-CoA + Enzyme N6-(dihydrolipoyl)lysine <=> CoA + [Dihydrolipoyllysine-residue (2-methylpropanoyl)transferase] S-(2-methylpropanoyl)dihydrolipoyllysine (R02662, EC 2.3.1.168). Catalysed by 2-oxoisovalerate dehydrogenase E2 component (dihydrolipoyl transacylase): EP12_10205.
2-Methylpropanoyl-CoA => 2-Methylprop-2-enoyl-CoA. 2-Methylpropanoyl-CoA + Acceptor <=> 2-Methylprop-2-enoyl-CoA + Reduced acceptor (R02661, EC 1.3.8.7). Catalysed by acyl-CoA dehydrogenase: EP12_11810, EP12_00460.
2-Methylprop-2-enoyl-CoA => (S)-3-Hydroxyisobutyryl-CoA. 2-Methylprop-2-enoyl-CoA + H2O <=> (S)-3-Hydroxyisobutyryl-CoA (R04224, EC 4.2.1.17). Catalysed by 3-hydroxyacyl-CoA dehydrogenase / enoyl-CoA hydratase / 3-hydroxybutyryl-CoA epimerase: fadJ; 3-hydroxyacyl-CoA dehydrogenase / enoyl-CoA hydratase / 3-hydroxybutyryl-CoA epimerase / enoyl-CoA isomerase: fadB.
(S)-3-Hydroxyisobutyrate <=> (S)-Methylmalonate semialdehyde. (S)-3-Hydroxyisobutyrate + NAD+ <=> (S)-Methylmalonate semialdehyde + NADH + H+ (R05066, EC 1.1.1.31). Catalysed by 3-hydroxyisobutyrate dehydrogenase: EP12_09885.
(S)-Methylmalonate semialdehyde => Methylmalonate. (S)-Methylmalonate semialdehyde + NAD+ + H2O <=> Methylmalonate + NADH + H+ (R03869, EC 1.2.1.3). Catalysed by aldehyde dehydrogenase (NAD+): EP12_02740.
3-Methylcrotonyl-CoA <=> 3-Hydroxyisovaleryl-CoA. 3-Hydroxyisovaleryl-CoA <=> 3-Methylcrotonyl-CoA + H2O (R04137, EC 4.2.1.17). Catalysed by 3-hydroxyacyl-CoA dehydrogenase / enoyl-CoA hydratase / 3-hydroxybutyryl-CoA epimerase: fadJ; 3-hydroxyacyl-CoA dehydrogenase / enoyl-CoA hydratase / 3-hydroxybutyryl-CoA epimerase / enoyl-CoA isomerase: fadB.
Acetoacetate <=> Acetoacetyl-CoA. Succinyl-CoA + Acetoacetate <=> Succinate + Acetoacetyl-CoA (R00410, EC 2.8.3.5). Catalysed by 3-oxoacid CoA-transferase subunit A: EP12_10110; 3-oxoacid CoA-transferase subunit B: EP12_10105.
L-Valine <=> 3-Methyl-2-oxobutanoic acid. L-Valine + 2-Oxoglutarate <=> 3-Methyl-2-oxobutanoic acid + L-Glutamate (R01214, EC 2.6.1.42). Catalysed by branched-chain amino acid aminotransferase: EP12_18895.
L-Valine <=> 3-Methyl-2-oxobutanoic acid. L-Valine + H2O + NAD+ <=> 3-Methyl-2-oxobutanoic acid + Ammonia + NADH + H+ (R01434, EC 1.4.1.9). Catalysed by leucine dehydrogenase: EP12_05585.
2-Methyl-3-oxopropanoate => Propanoyl-CoA. 2-Methyl-3-oxopropanoate + CoA + NAD+ <=> Propanoyl-CoA + CO2 + NADH + H+ (R00922, EC 1.2.1.27). Catalysed by malonate-semialdehyde dehydrogenase (acetylating) / methylmalonate-semialdehyde dehydrogenase: EP12_09870, EP12_00585.
L-Isoleucine <=> (S)-3-Methyl-2-oxopentanoic acid. L-Isoleucine + 2-Oxoglutarate <=> (S)-3-Methyl-2-oxopentanoic acid + L-Glutamate (R02199, EC 2.6.1.42). Catalysed by branched-chain amino acid aminotransferase: EP12_18895.
L-3-Aminoisobutanoate <=> (S)-Methylmalonate semialdehyde. L-Alanine + (S)-Methylmalonate semialdehyde <=> Pyruvate + L-3-Aminoisobutanoate (R04187, EC 2.6.1.18). Catalysed by beta-alanine--pyruvate transaminase: EP12_00580.

Modules complete in this genome:
Leucine degradation, leucine => acetoacetate + acetyl-CoA (M00036)
